Folate biosynthesis in an organism or community that the file does not name
Subsystem of SRR9219929.asm1 (Gibbons-Lab/2021_microbiome_course_data), a genome-scale metabolic model of an organism or community that the file does not name. It holds 3 reactions and 2 genes.
The model file names no subsystems; reactions are grouped by the subsystem or pathway that their identifiers have in BiGG, VMH, KEGG or MetaCyc, so a group may be only a fragment of its pathway.

reaction | equation | compartment | EC | gene rule | PMID
DACL | 4-aminobenzoate-glutamate + H2O + H+ <-> 4-Aminobenzoate + D-Glutamate | cytosol | - | - | -
Dihydropteroate synthase | 2 Amino 4 hydroxy 6 hydroxymethyl 7 8 dihydropteridine + 4-Aminobenzoate -> Dihydropteroate + H2O | cytosol | - | k141_208_9 | -
Dihydroneopterin aldolase | Dihydroneopterin -> 2 Amino 4 hydroxy 6 hydroxymethyl 7 8 dihydropteridine + Glycolaldehyde | cytosol | - | k141_208_8 | -